Pyrimidine metabolism in Proteus mirabilis HI4320
Subsystem of 529507.6 (emmamglass/ProbioticsAndWomensHealth), a genome-scale metabolic model of Proteus mirabilis HI4320. It holds 73 reactions and 58 genes.
The model file names no subsystems; reactions are grouped by the subsystem or pathway that their identifiers have in BiGG, VMH, KEGG or MetaCyc, so a group may be only a fragment of its pathway.
Gene identifiers with a prefix, such as sfw:WN53_16760, appear to be sequence matches in KEGG and can belong to other species.

- 3-Ureidopropanoate + H2O + 2 H+ -> CO2 + NH3 + beta-Alanine in the cytosol. Beta-ureidopropionase (EC 3.5.1.6), encoded by sfw:WN53_16760 or pmr:PMI0287.
- 3-Ureidoisobutyrate + H2O + 2 H+ -> L-3-Amino-isobutyrate + CO2 + NH3 in the cytosol. 3-Ureidoisobutyrate amidohydrolase (EC 3.5.1.6), encoded by sfw:WN53_16760 or pmr:PMI0287.
- ATP + UDP <-> ADP + UTP in the cytosol. ATP:UDP phosphotransferase (EC 2.7.4.6), encoded by pmr:PMI1849.
- UTP + Cytidine <-> UDP + CMP + H+ in the cytosol. UTP:cytidine 5'-phosphotransferase (EC 2.7.1.48), encoded by pmr:PMI0649 or pmr:PMI0978.
- UTP + Uridine <-> UDP + H+ + UMP in the cytosol. UTP:uridine 5'-phosphotransferase (EC 2.7.1.48), encoded by pmr:PMI0649 or pmr:PMI0978.
- ITP + Uridine <-> IDP + UMP + H+ in the cytosol. ITP:uridine 5'-phosphotransferase (EC 2.7.1.48), encoded by pmr:PMI0649 or pmr:PMI0978.
- ITP + Cytidine <-> CMP + H+ + IDP in the cytosol. ITP:cytidine 5'-phosphotransferase (EC 2.7.1.48), encoded by pmr:PMI0649 or pmr:PMI0978.
- dUTP + Uridine <-> dUDP + H+ + UMP in the cytosol. dUTP:uridine 5'-phosphotransferase (EC 2.7.1.48), encoded by pmr:PMI0649 or pmr:PMI0978.
- dGTP + Uridine <-> dGDP + H+ + UMP in the cytosol. dGTP:uridine 5'-phosphotransferase (EC 2.7.1.48), encoded by pmr:PMI0649 or pmr:PMI0978.
- GTP + Uridine <-> GDP + H+ + UMP in the cytosol. GTP:uridine 5'-phosphotransferase (EC 2.7.1.48), encoded by pmr:PMI0649 or pmr:PMI0978.
- Uridine + dCTP <-> H+ + UMP + dCDP in the cytosol. dCTP:uridine 5'-phosphotransferase (EC 2.7.1.48), encoded by pmr:PMI0649 or pmr:PMI0978.
- Uridine + TTP <-> H+ + UMP + dTDP in the cytosol. dTTP:uridine 5'-phosphotransferase (EC 2.7.1.48), encoded by pmr:PMI0649 or pmr:PMI0978.
- ATP + Uridine <-> ADP + H+ + UMP in the cytosol. ATP:uridine 5'-phosphotransferase (EC 2.7.1.48), encoded by pmr:PMI0649 or pmr:PMI0978.
- dATP + Uridine <-> H+ + UMP + dADP in the cytosol. dATP:uridine 5'-phosphotransferase (EC 2.7.1.48), encoded by pmr:PMI0649 or pmr:PMI0978.
- ATP + H+ + UMP <-> ADP + UDP in the cytosol. Ump Kinase (EC 2.7.4.14, 2.7.4.22, 2.7.4.4), encoded by pmr:PMI2283 or pmr:PMI0714.
- H2O + UMP -> Phosphate + Uridine in the cytosol. Rxnqt-4150 (EC 3.1.3.5), encoded by pmr:PMI2177 or pmr:PMI2239 or pmr:PMI0047.
- H2O + H+ + Cytidine <-> NH3 + Uridine in the cytosol. Cytidine Deaminase (EC 3.5.4.5), encoded by pmr:PMI0643 or dau:Daud_2046.
- Phosphate + Uridine <-> Uracil + Ribose 1-phosphate in the cytosol. Uridine:Phosphate Alpha-D-Ribosyltransferase (EC 2.4.2.2, 2.4.2.3), encoded by pmr:PMI3532.
- Deoxyuridine + Phosphate <-> Uracil + deoxyribose-1-phosphate in the cytosol. deoxyuridine:orthophosphate 2-deoxy-D-ribosyltransferase (EC 2.4.2.1, 2.4.2.23, 2.4.2.3), encoded by pmr:PMI2415 or pmr:PMI2413 or apv:Apar_0977 or pmr:PMI3532.
- Uracil + PRPP -> PPi + H+ + UMP in the cytosol. UMP diphosphorylase (EC 2.4.2.9), encoded by pmr:PMI1574.
- Thymidine + Phosphate <-> deoxyribose-1-phosphate + Thymine in the cytosol. Thymidine:Phosphate Deoxy-Alpha-D-Ribosyltransferase (EC 2.4.2.2, 2.4.2.4), encoded by pmr:PMI2415.
- 5-Methylcytosine + H2O + H+ <-> Thymine + NH3 in the cytosol. 5-Methylcytosine aminohydrolase (EC 3.5.4.1), encoded by sfa:Sfla_2548 or pmr:PMI1457.
- dATP + Cytidine <-> dADP + CMP + H+ in the cytosol. dATP:cytidine 5'-phosphotransferase (EC 2.7.1.48), encoded by pmr:PMI0649 or pmr:PMI0978.
- TTP + Cytidine <-> dTDP + CMP + H+ in the cytosol. dTTP:cytidine 5'-phosphotransferase (EC 2.7.1.48), encoded by pmr:PMI0649 or pmr:PMI0978.
- ATP + dTDP <-> ADP + TTP in the cytosol. Dtdp Phosphotransferase (EC 2.7.4.6), encoded by pmr:PMI1849.
- ATP + H+ + dTMP <-> ADP + dTDP in the cytosol. Thymidylate Kinase (EC 2.7.4.12, 2.7.4.13, 2.7.4.9), encoded by pmr:PMI0866.
- dCTP + Cytidine <-> CMP + dCDP + H+ in the cytosol. dCTP:cytidine 5'-phosphotransferase (EC 2.7.1.48), encoded by pmr:PMI0649 or pmr:PMI0978.
- ATP + dCDP <-> ADP + dCTP in the cytosol. Dcdp Phosphotransferase (EC 2.7.4.6), encoded by pmr:PMI1849.
- H2O + H+ + dCTP <-> NH3 + dUTP in the cytosol. Dctp Deaminase (EC 3.5.4.13), encoded by pmr:PMI0650.
- dUTP + Cytidine <-> CMP + H+ + dUDP in the cytosol. dUTP:cytidine 5'-phosphotransferase (EC 2.7.1.48), encoded by pmr:PMI0649 or pmr:PMI0978.
- ATP + dUDP <-> ADP + dUTP in the cytosol. Dudp Phosphotransferase (EC 2.7.4.6), encoded by pmr:PMI1849.
- H2O + dUTP -> PPi + 2 H+ + dUMP in the cytosol. Dutp Pyrophosphatase (EC 3.6.1.19, 3.6.1.23), encoded by pmr:PMI3154 or pbq:C3V37_07720 or pmr:PMI0333 or cst:CLOST_0588.
- dUMP + 5-10-Methylenetetrahydrofolate -> dTMP + Dihydrofolate in the cytosol. 5,10-Methylenetetrahydrofolate:dUMP C-methyltransferase (EC 2.1.1.45), encoded by pmr:PMI2318.
- H2O + dTMP -> Phosphate + Thymidine in the cytosol. 5'-nucleotidase (dTMP) (EC 3.1.3.35, 3.1.3.5), encoded by pmr:PMI1766 or pmr:PMI2177 or pmr:PMI2239 or pmr:PMI0047.
- Thymidine + ATP <-> dTMP + ADP + H+ in the cytosol. ATP:thymidine 5'-phosphotransferase (EC 2.7.1.21), encoded by pmr:PMI1487.
- H2O + dUMP -> Phosphate + Deoxyuridine in the cytosol. 5'-Nucleotidase (Dump) (EC 3.1.3.5), encoded by pmr:PMI1766 or pmr:PMI2177 or pmr:PMI2239 or pmr:PMI0047.
- Deoxycytidine + H2O + H+ <-> NH3 + Deoxyuridine in the cytosol. Deoxycytidine aminohydrolase (EC 3.5.4.14, 3.5.4.5), encoded by pmr:PMI0643 or dau:Daud_2046.
- ATP + Deoxyuridine <-> ADP + H+ + dUMP in the cytosol. ATP:deoxyuridine 5'-phosphotransferase (EC 2.7.1.21), encoded by pmr:PMI1487.
- ATP + H+ + dUMP <-> ADP + dUDP in the cytosol. ATP:dUMP phosphotransferase (EC 2.7.4.4, 2.7.4.9), encoded by pmr:PMI0866.
- UDP + trdrd <-> H2O + dUDP + trdox in the cytosol. 2'-Deoxyuridine 5'-diphosphate:oxidized-thioredoxin (EC 1.17.4.1), encoded by jpo:G7058_09485 or pmr:PMI1734 or pmr:PMI0413 or mthn:4412656_03530 or pmr:PMI0414 or pmr:PMI1735 or oat:OAN307_c37770.
- CDP + trdrd <-> H2O + dCDP + trdox in the cytosol. 2'-Deoxycytidine diphosphate:oxidized-thioredoxin 2'-oxidoreductase (EC 1.17.4.1), encoded by jpo:G7058_09485 or pmr:PMI1734 or pmr:PMI0413 or mthn:4412656_03530 or pmr:PMI0414 or pmr:PMI1735 or oat:OAN307_c37770.
- ATP + H+ + dCMP <-> ADP + dCDP in the cytosol. Cytidylate Kinase (EC 2.7.4.14, 2.7.4.25), encoded by pmr:PMI0714.
- NADPH + H+ + trdox <-> NADP + trdrd in the cytosol. Thioredoxin Reductase (Nadph) (EC 1.6.4.5, 1.8.1.9), encoded by pfm:Pyrfu_0023 or goq:ACH46_10195 or chy:CHY_0560 or pmr:PMI0695.
- dGTP + Cytidine <-> CMP + H+ + dGDP in the cytosol. dGTP:cytidine 5'-phosphotransferase (EC 2.7.1.48), encoded by pmr:PMI0649 or pmr:PMI0978.
- H2O + UTP -> PPi + 2 H+ + UMP in the cytosol. Uridine triphosphate pyrophosphohydrolase (EC 3.6.1.19, 3.6.1.8), encoded by pmr:PMI0218.
- H2O + ATP + L-Glutamine + UTP -> ADP + Phosphate + L-Glutamate + CTP + 2 H+ in the cytosol. CTP synthase (EC 6.3.4.2), encoded by pmr:PMI0220 or hhm:BN341_18130.
- CDP + ATP <-> ADP + CTP in the cytosol. ATP:CDP phosphotransferase (EC 2.7.4.6), encoded by pmr:PMI1849.
- CTP + H2O -> PPi + CMP + 2 H+ in the cytosol. Ctp Diphosphohydrolase (Diphosphate-Forming) (EC 3.6.1.-, 3.6.1.65, 3.6.1.8), encoded by pmr:PMI0218.
- H2O + CTP + H+ <-> NH3 + UTP in the cytosol. CTP aminohydrolase (EC 3.5.4.13), encoded by pmr:PMI0650.
- ATP + NH3 + UTP -> ADP + Phosphate + CTP + 2 H+ in the cytosol. Utp:Ammonia Ligase (Adp-Forming) (EC 6.3.4.2), encoded by pmr:PMI0220 or hhm:BN341_18130.
- 2'-Deoxy-5-hydroxymethylcytidine-5'-diphosphate + ATP <-> 2'-Deoxy-5-hydroxymethylcytidine-5'-triphosphate + ADP in the cytosol. Atp:2'-Deoxy-5-Hydroxymethylcytidine-5'-Diphosphate Phosphotransferase (EC 2.7.4.6), encoded by pmr:PMI1849.
- UDP-glucose + H2O -> Glucose-1-phosphate + 2 H+ + UMP in the cytosol. Udpglucose Pyrophosphohydrolase (EC 3.6.1.45, 3.6.1.8, 3.6.1.9), encoded by pmr:PMI0218.
- Orotidylic acid + H+ -> CO2 + UMP in the cytosol. ODCase (EC 4.1.1.23), encoded by pmr:PMI1313 or mmyr:MXMO3_00261.
- H2O + CMP <-> Cytosine + alpha-D-Ribose 5-phosphate in the cytosol. Cytidine-5'-Monophosphate Phosphoribohydrolase (EC 3.2.2.10), encoded by pmr:PMI2297.
- H2O + H+ + Cytosine -> NH3 + Uracil in the cytosol. Cytosine aminohydrolase (EC 3.5.4.1), encoded by sfa:Sfla_2548 or pmr:PMI1457.
- H2O + 2 ATP + L-Glutamine + H2CO3 -> 2 ADP + Phosphate + L-Glutamate + 2 H+ + Carbamoylphosphate in the cytosol. CARBPSYN-RXN (EC 6.3.5.5), encoded by pmr:PMI0021 or pmr:PMI0020 or haxi:HAALTHF_04080n.
- L-Aspartate + Carbamoylphosphate -> N-Carbamoyl-L-aspartate + Phosphate + H+ in the cytosol. ASPCARBTRANS-RXN (EC 2.1.3.2), encoded by pmr:PMI3454 or pmr:PMI3455.
- H+ + N-Carbamoyl-L-aspartate <-> H2O + S-Dihydroorotate in the cytosol. Dihydroorotase (EC 3.5.2.3), encoded by pmr:PMI1678.
- S-Dihydroorotate + NAD <-> Orotate + NADH + H+ in the cytosol. (S)-Dihydroorotate:Nad+ Oxidoreductase (EC 1.3.1.14, 1.3.3.2), encoded by abi:Aboo_0832 or sor:SOR_1205.
- PPi + H+ + Orotidylic acid <-> PRPP + Orotate in the cytosol. OPRT (EC 2.4.2.10), encoded by pmr:PMI3152.
- Chinone + S-Dihydroorotate <-> Quinol + Orotate in the cytosol. (S)-dihydroorotate:quinone oxidoreductase (EC 1.3.5.2), encoded by pmib:BB2000_0839.
- (2Z)-3-(carbamoylamino)prop-2-eneperoxoic acid + H2O <-> (2Z)-3-aminoprop-2-eneperoxoic acid + H+ + Carbamate in the cytosol. (Z)-3-ureidoacrylate-peracid amidohydrolase (EC 3.5.1.-, 3.5.1.110), encoded by rob:CK5_32920.
- (2Z)-3-(carbamoylamino)prop-2-enoate + H2O -> (2Z)-3-aminoprop-2-enoate + H+ + Carbamate in the cytosol. Ureidoacrylate Amidohydrolase (EC 3.5.1.110), encoded by rob:CK5_32920.
- 2',3'-Cyclic UMP + H2O <-> 3'-UMP + H+ in the cytosol. 2',3'-Cyclic UMP 3'-nucleotidohydrolase (EC 3.1.4.16), encoded by pmr:PMI0045.
- H2O + 3'-UMP -> Phosphate + Uridine in the cytosol. 3'-nucleotidase (3'-UMP) (EC 3.1.3.6), encoded by pmr:PMI0045.
- 2',3'-Cyclic CMP + H2O <-> 3'-CMP + H+ in the cytosol. 2',3'-Cyclic CMP 3'-nucleotidohydrolase (EC 3.1.4.16), encoded by pmr:PMI0045.
- H2O + 3'-CMP -> Phosphate + Cytidine in the cytosol. 3'-nucleotidase (3'-cMP) (EC 3.1.3.6), encoded by pmr:PMI0045.
- ATP + Cytidine <-> ADP + CMP + H+ in the cytosol. ATP:cytidine 5'-phosphotransferase (EC 2.7.1.-, 2.7.1.213, 2.7.1.48), encoded by pmr:PMI0649 or pmr:PMI0978.
- GTP + Cytidine <-> GDP + CMP + H+ in the cytosol. GTP:cytidine 5'-phosphotransferase (EC 2.7.1.-, 2.7.1.48), encoded by pmr:PMI0649 or pmr:PMI0978.
- dCMP + H2O -> Phosphate + Deoxycytidine in the cytosol. 5'-Nucleotidase (Dcmp) (EC 3.1.3.-, 3.1.3.5), encoded by pmr:PMI1766 or pmr:PMI2177 or pmr:PMI2239 or pmr:PMI0047.
- H2O + CMP -> Phosphate + Cytidine in the cytosol. Cytidine-5'-Monophosphate Phosphohydrolase (EC 3.1.3.5, 3.1.3.91), encoded by pmr:PMI2177 or pmr:PMI2239 or pmr:PMI0047.
- ATP + CMP + H+ <-> ADP + CDP in the cytosol. Cytidylate Kinase (EC 2.7.4.14, 2.7.4.25), encoded by pmr:PMI0714.
- Hydracrylic acid + NADP <-> 3-Oxopropanoate + NADPH + H+ in the cytosol. 3-Hydroxypropionate:Nadp+ Oxidoreductase (EC 1.1.1.-, 1.1.1.298), encoded by pmr:PMI1288.

Genes: pmr:PMI0649, pmr:PMI0978, sfw:WN53_16760, pmr:PMI0287, pmr:PMI2415, pmr:PMI2413, apv:Apar_0977, pmr:PMI3532, pmr:PMI1849, pmr:PMI0218, abi:Aboo_0832, sor:SOR_1205, jpo:G7058_09485, pmr:PMI1734, pmr:PMI0413, mthn:4412656_03530, pmr:PMI0414, pmr:PMI1735, oat:OAN307_c37770, pmr:PMI1313, mmyr:MXMO3_00261, pmr:PMI2297, pmr:PMI0220, hhm:BN341_18130, pmr:PMI2283, pmr:PMI0714, pmr:PMI0021, pmr:PMI0020, haxi:HAALTHF_04080n, pmr:PMI3152, pfm:Pyrfu_0023, goq:ACH46_10195, chy:CHY_0560, pmr:PMI0695, pmr:PMI2318, pmr:PMI0643, dau:Daud_2046, pmr:PMI0650, sfa:Sfla_2548, pmr:PMI1457, rob:CK5_32920, pmr:PMI0045, pmib:BB2000_0839, pmr:PMI3154, pbq:C3V37_07720, pmr:PMI0333, cst:CLOST_0588, pmr:PMI1574, pmr:PMI1766, pmr:PMI2177, pmr:PMI2239, pmr:PMI0047, pmr:PMI3454, pmr:PMI3455, pmr:PMI1678, pmr:PMI1288, pmr:PMI0866, pmr:PMI1487